Glycerophospholipid metabolism in Escherichia coli P0298942 6 (part 1 of 2)
Subsystem of AGORA2 Escherichia coli P0298942 6, a genome-scale metabolic model of Escherichia coli P0298942 6, version 2.01. It holds 190 reactions and 28 genes.

reaction | equation | compartment | EC | gene rule | PMID
14-methyl-hexa-decanoyl-ACP[acyl-carrier-protein] transferase | 14-methyl-hexa-decanoyl-ACP + CoA <=> acyl carrier protein + fa12coa,Anteiso-C17:0 CoA Anteisoheptadecanoyl-CoA | cytosol | 2.3.1.180 | ECP02989426_RS07910 | -
2-methylbutanoyl-CoA[acyl-carrier-protein] transferase | 2-methylbutanoyl-CoA(4-) + acyl carrier protein <=> 2-methylbutanoyl-ACP,2-methylbutyryl-ACP + CoA | cytosol | 2.3.1.180 | ECP02989426_RS07910 | -
12-methyl-tetra-decanoyl-ACP[acyl-carrier-protein] transferase | 12-methyl-tetra-decanoyl-ACP + CoA <=> acyl carrier protein + fa4coa,Anteiso-C15:0 CoA Anteisopentadecanoyl-CoA | cytosol | 2.3.1.180 | ECP02989426_RS07910 | -
2-methylpropionyl-CoA[acyl-carrier-protein] transferase | acyl carrier protein + isobutyryl-CoA(4-) <=> 2-methylpropionyl-ACP,isobutyryl-ACP + CoA | cytosol | 2.3.1.180 | ECP02989426_RS07910 | -
14-methyl-pentadecanoyl-ACP[acyl-carrier-protein] transferase | 14-methyl-pentadecanoyl-ACP + CoA <=> acyl carrier protein + fa6coa,Iso-C16:0 CoA Isohexadecanoyl-CoA | cytosol | 2.3.1.180 | ECP02989426_RS07910 | -
15-methyl-hexa-decanoyl-ACP[acyl-carrier-protein] transferase | 15-methyl-hexa-decanoyl-ACP + CoA <=> acyl carrier protein + fa11coa, Iso-C17:0 CoA Isoheptadecanoyl-CoA | cytosol | 2.3.1.180 | ECP02989426_RS07910 | -
13-methyl-tetra-decanoyl-ACP[acyl-carrier-protein] transferase | 13-methyl-tetra-decanoyl-ACP + CoA <=> acyl carrier protein + fa3coa,Iso-C15:0 CoA Isopentadecanoyl-CoA | cytosol | 2.3.1.180 | ECP02989426_RS07910 | -
12-methyl-tridecanoyl-ACP[acyl-carrier-protein] transferase | 12-methyl-tridecanoyl-ACP + CoA <=> acyl carrier protein + fa1coa,Iso-C14:0 CoA Isotetradecanoyl-CoA | cytosol | 2.3.1.180 | ECP02989426_RS07910 | -
3-methylbutanoyl-CoA[acyl-carrier-protein] transferase | acyl carrier protein + Isovaleryl-CoA <=> 3-methylbutanoyl-ACP,isovaleryl-ACP + CoA | cytosol | 2.3.1.180 | ECP02989426_RS07910 | -
hexadecanoyl-ACP[acyl-carrier-protein] transferase | CoA + Palmitoyl-ACP (n-C16:0ACP) <=> acyl carrier protein + Palmitoyl-CoA (n-C16:0CoA) | cytosol | 2.3.1.180 | ECP02989426_RS07910 | -
stearyl-ACP[acyl-carrier-protein] transferase | CoA + Octadecanoyl-ACP (n-C18:0ACP) <=> acyl carrier protein + Stearoyl-CoA (n-C18:0CoA) | cytosol | 2.3.1.180 | ECP02989426_RS07910 | -
tetradecanoyl-ACP[acyl-carrier-protein] transferase | CoA + Myristoyl-ACP (n-C14:0ACP) <=> acyl carrier protein + Tetradecanoyl-CoA (n-C14:0CoA) | cytosol | 2.3.1.180 | ECP02989426_RS07910 | -
myristoyl-1-acylglycerol-3-phosphate O-acyltransferase | 1-tetradecanoyl-sn-glycerol 3-phosphate + Tetradecanoyl-CoA (n-C14:0CoA) => CoA + 1,2-ditetradecanoyl-sn-glycerol 3-phosphate | cytosol | 2.3.1.51 | ECP02989426_RS18405 | -
CDP-diacylglycerol synthetase (n-C14:0) | CTP + H+ + 1,2-ditetradecanoyl-sn-glycerol 3-phosphate => CDP-1,2-ditetradecanoylglycerol + Diphosphate | cytosol | 2.7.7.41 | ECP02989426_RS09480 or ECP02989426_RS02545 | -
CDP-Diacylglycerol pyrophostatase (n-C14:0) | CDP-1,2-ditetradecanoylglycerol + H2O => CMP + 2 H+ + 1,2-ditetradecanoyl-sn-glycerol 3-phosphate | cytosol | 3.6.1.26 | ECP02989426_RS23045 | -
Phosphatidylglycerol synthase (n-C14:0) | CDP-1,2-ditetradecanoylglycerol + Glycerol 3-phosphate => CMP + H+ + Phosphatidylglycerophosphate (ditetradecanoyl, n-C14:0) | cytosol | 2.7.8.5 | ECP02989426_RS09475 or ECP02989426_RS12040 | -
phosphatidylglycerol phosphate phosphatase (n-C14:0) | H2O + Phosphatidylglycerophosphate (ditetradecanoyl, n-C14:0) => Phosphatidylglycerol (ditetradecanoyl, n-C14:0) + phosphate | cytosol | 3.1.3.27 | ECP02989426_RS03805 or ECP02989426_RS08940 | -
myristoyl-cardiolipin synthase | 2 Phosphatidylglycerol (ditetradecanoyl, n-C14:0) <=> cardiolipin (tetratetradecanoyl, n-C14:0) + Glycerol | cytosol | 2.7.8.- | ECP02989426_RS06080 or ECP02989426_RS08610 | -
palmitoyl-cardiolipin synthase | 2 Phosphatidylglycerol (dihexadecanoyl, n-C16:0) <=> cardiolipin (tetrahexadecanoyl, n-C16:0) + Glycerol | cytosol | 2.7.8.- | ECP02989426_RS06080 or ECP02989426_RS08610 | -
stearoyl-cardiolipin synthase | 2 Phosphatidylglycerol (dioctadecanoyl, n-C18:0) <=> cardiolipin (tetraoctadecanoyl, n-C18:0) + Glycerol | cytosol | 2.7.8.- | ECP02989426_RS06080 or ECP02989426_RS08610 | -
anteisopentadecanoyl-cardiolipin synthase | 2 Phosphatidylglycerol (12-methyl-tetradecanoyl, anteiso-C15) <=> cardiolipin (12-methyl-tetradecanoyl, anteiso-C15) + Glycerol | cytosol | 2.7.8.- | ECP02989426_RS06080 or ECP02989426_RS08610 | -
anteisoheptadecanoyl-cardiolipin synthase | 2 Phosphatidylglycerol (14-methyl-hexadecanoyl, anteiso-C17) <=> cardiolipin (14-methyl-hexadecanoyl, anteiso-C17) + Glycerol | cytosol | 2.7.8.- | ECP02989426_RS08610 or ECP02989426_RS06080 | -
isotetradecanoyl-cardiolipin synthase | 2 Phosphatidylglycerol (12-methyltridecanoyl, iso-C14) <=> cardiolipin (12-methyl-tridecanoyl, iso-C14) + Glycerol | cytosol | 2.7.8.- | ECP02989426_RS06080 or ECP02989426_RS08610 | -
isopentadecanoyl-cardiolipin synthase | 2 Phosphatidylglycerol (13-methyltetradecanoyl, iso-C15) <=> cardiolipin (13-methyl-tetradecanoyl, iso-C15) + Glycerol | cytosol | 2.7.8.- | ECP02989426_RS06080 or ECP02989426_RS08610 | -
isohexadecanoyl-cardiolipin synthase | 2 Phosphatidylglycerol (14-methylpentadecanoyl, iso-C16) <=> cardiolipin (14-methyl-pentadecanoyl, iso-C16) + Glycerol | cytosol | 2.7.8.- | ECP02989426_RS08610 or ECP02989426_RS06080 | -
isoheptadecanoyl-cardiolipin synthase | 2 Phosphatidylglycerol (15-methyl-hexadecanoyl, iso-C17) <=> cardiolipin (15-methyl-hexadecanoyl, iso-C17) + Glycerol | cytosol | 2.7.8.- | ECP02989426_RS08610 or ECP02989426_RS06080 | -
Glycerol dehydrogenase | Glycerol + NAD+ => glycerone + H+ + NADH | cytosol | 1.1.1.6 | ECP02989426_RS04750 or ECP02989426_RS23205 | -
Glycerol Kinase | ATP + Glycerol => ADP + Glycerol 3-phosphate + H+ | cytosol | 2.7.1.30 | ECP02989426_RS23085 | -
glycerol-3-phosphate acyltransferase (C12:0) | Dodecanoyl-ACP (n-C12:0ACP) + Glycerol 3-phosphate => 1-acyl-sn-glycerol 3-phosphate(2-) + acyl carrier protein | cytosol | 2.3.1.15 | ECP02989426_RS23700 or (ECP02989426_RS18615 and ECP02989426_RS07900) | -
1-tetradecanoyl-sn-glycerol 3-phosphate O-acyltransferase (n-C12:0) | 1-acyl-sn-glycerol 3-phosphate(2-) + Dodecanoyl-ACP (n-C12:0ACP) => acyl carrier protein + 1,2-didodecanoyl-sn-glycerol 3-phosphate | cytosol | 2.3.1.51 | ECP02989426_RS18405 | -
CDP-diacylglycerol synthetase (n-C12:0) | CTP + H+ + 1,2-didodecanoyl-sn-glycerol 3-phosphate => CDP-1,2-didodecanoylglycerol + Diphosphate | cytosol | 2.7.7.41 | ECP02989426_RS02545 or ECP02989426_RS09480 | -
CDP-Diacylglycerol pyrophostatase (n-C12:0) | CDP-1,2-didodecanoylglycerol + H2O => CMP + 2 H+ + 1,2-didodecanoyl-sn-glycerol 3-phosphate | cytosol | 3.6.1.26 | ECP02989426_RS23045 | -
Phosphatidylglycerol synthase (n-C12:0) | CDP-1,2-didodecanoylglycerol + Glycerol 3-phosphate => CMP + H+ + Phosphatidylglycerophosphate (didodecanoyl, n-C12:0) | cytosol | 2.7.8.5 | ECP02989426_RS09475 or ECP02989426_RS12040 | -
phosphatidylglycerol phosphate phosphatase (n-C14:0) | H2O + Phosphatidylglycerophosphate (didodecanoyl, n-C12:0) => Phosphatidylglycerol (didodecanoyl, n-C12:0) + phosphate | cytosol | 3.1.3.27 | ECP02989426_RS03805 or ECP02989426_RS08940 | -
Phosphatidylserine syntase (n-C12:0) | CDP-1,2-didodecanoylglycerol + L-serine => CMP + H+ + phosphatidylserine (didodecanoyl, n-C12:0) | cytosol | 2.7.8.8 | ECP02989426_RS15620 | -
Phosphatidylserine decarboxylase (n-C12:0) | H+ + phosphatidylserine (didodecanoyl, n-C12:0) => CO2 + phosphatidylethanolamine (didodecanoyl, n-C12:0) | cytosol | 4.1.1.65 | ECP02989426_RS24480 | -
Lysophospholipase L1 (2-acylglycerophosphotidate, n-C12:0) | 1-acyl-sn-glycerol 3-phosphate(2-) + H2O => laurate + Glycerol 3-phosphate + H+ | cytosol | 3.1.1.5 | ECP02989426_RS22565 | -
glycerol-3-phosphate acyltransferase (C14:0) | Glycerol 3-phosphate + Myristoyl-ACP (n-C14:0ACP) => 1-tetradecanoyl-sn-glycerol 3-phosphate + acyl carrier protein | cytosol | 2.3.1.15 | ECP02989426_RS23700 or (ECP02989426_RS07900 and ECP02989426_RS18615) | -
1-tetradecanoyl-sn-glycerol 3-phosphate O-acyltransferase (n-C14:0) | 1-tetradecanoyl-sn-glycerol 3-phosphate + Myristoyl-ACP (n-C14:0ACP) => acyl carrier protein + 1,2-ditetradecanoyl-sn-glycerol 3-phosphate | cytosol | 2.3.1.51 | ECP02989426_RS18405 | -
Lysophospholipase L1 (2-acylglycerophosphotidate, n-C14:0) | 1-tetradecanoyl-sn-glycerol 3-phosphate + H2O => Glycerol 3-phosphate + H+ + tetradecanoate (n-C14:0) | cytosol | 3.1.1.5 | ECP02989426_RS22565 | -
glycerol-3-phosphate acyltransferase (C14:1) | Glycerol 3-phosphate + cis-tetradec-7-enoyl-[acyl-carrier protein] (n-C14:1) => 1-tetradec-7-enoyl-sn-glycerol 3-phosphate + acyl carrier protein | cytosol | 2.3.1.15 | ECP02989426_RS23700 or (ECP02989426_RS07900 and ECP02989426_RS18615) | -
1-tetradec-7-enoyl-sn-glycerol 3-phosphate O-acyltransferase (n-C14:1) | 1-tetradec-7-enoyl-sn-glycerol 3-phosphate + cis-tetradec-7-enoyl-[acyl-carrier protein] (n-C14:1) => acyl carrier protein + 1,2-ditetradec-7-enoyl-sn-glycerol 3-phosphate | cytosol | 2.3.1.51 | ECP02989426_RS18405 | -
CDP-diacylglycerol synthetase (n-C14:1) | CTP + H+ + 1,2-ditetradec-7-enoyl-sn-glycerol 3-phosphate => CDP-1,2-ditetradec-7-enoylglycerol + Diphosphate | cytosol | 2.7.7.41 | ECP02989426_RS02545 or ECP02989426_RS09480 | -
CDP-Diacylglycerol pyrophostatase (n-C14:1) | CDP-1,2-ditetradec-7-enoylglycerol + H2O => CMP + 2 H+ + 1,2-ditetradec-7-enoyl-sn-glycerol 3-phosphate | cytosol | 3.6.1.26 | ECP02989426_RS23045 | -
Phosphatidylglycerol synthase (n-C14:1) | CDP-1,2-ditetradec-7-enoylglycerol + Glycerol 3-phosphate => CMP + H+ + Phosphatidylglycerophosphate (ditetradec-7-enoyl, n-C14:1) | cytosol | 2.7.8.5 | ECP02989426_RS12040 or ECP02989426_RS09475 | -
phosphatidylglycerol phosphate phosphatase (n-C14:1) | H2O + Phosphatidylglycerophosphate (ditetradec-7-enoyl, n-C14:1) => Phosphatidylglycerol (ditetradec-7-enoyl, n-C14:1) + phosphate | cytosol | 3.1.3.27 | ECP02989426_RS03805 or ECP02989426_RS08940 | -
Phosphatidylserine syntase (n-C14:1) | CDP-1,2-ditetradec-7-enoylglycerol + L-serine => CMP + H+ + phosphatidylserine (ditetradec-7-enoyl, n-C14:1) | cytosol | 2.7.8.8 | ECP02989426_RS15620 | -
Phosphatidylserine decarboxylase (n-C14:1) | H+ + phosphatidylserine (ditetradec-7-enoyl, n-C14:1) => CO2 + phosphatidylethanolamine (ditetradec-7-enoyl, n-C14:1) | cytosol | 4.1.1.65 | ECP02989426_RS24480 | -
Lysophospholipase L1 (2-acylglycerophosphotidate, n-C14:1) | 1-tetradec-7-enoyl-sn-glycerol 3-phosphate + H2O => Glycerol 3-phosphate + H+ + tetradecenoate (n-C14:1) | cytosol | 3.1.1.5 | ECP02989426_RS22565 | -
glycerol-3-phosphate acyltransferase (C16:0) | Glycerol 3-phosphate + Palmitoyl-ACP (n-C16:0ACP) => 1-hexadecanoyl-sn-glycerol 3-phosphate + acyl carrier protein | cytosol | 2.3.1.15 | ECP02989426_RS23700 or (ECP02989426_RS07900 and ECP02989426_RS18615) | -
palmitoyl-1-acylglycerol-3-phosphate O-acyltransferase | 1-hexadecanoyl-sn-glycerol 3-phosphate + Palmitoyl-CoA (n-C16:0CoA) => CoA + 1,2-dihexadecanoyl-sn-glycerol 3-phosphate | cytosol | 2.3.1.51 | ECP02989426_RS18405 | -
CDP-diacylglycerol synthetase (n-C16:0) | CTP + H+ + 1,2-dihexadecanoyl-sn-glycerol 3-phosphate => CDP-1,2-dihexadecanoylglycerol + Diphosphate | cytosol | 2.7.7.41 | ECP02989426_RS02545 or ECP02989426_RS09480 | -
CDP-Diacylglycerol pyrophostatase (n-C16:0) | CDP-1,2-dihexadecanoylglycerol + H2O => CMP + 2 H+ + 1,2-dihexadecanoyl-sn-glycerol 3-phosphate | cytosol | 3.6.1.26 | ECP02989426_RS23045 | -
Phosphatidylglycerol synthase (n-C16:0) | CDP-1,2-dihexadecanoylglycerol + Glycerol 3-phosphate => CMP + H+ + Phosphatidylglycerophosphate (dihexadecanoyl, n-C16:0) | cytosol | 2.7.8.5 | ECP02989426_RS12040 or ECP02989426_RS09475 | -
phosphatidylglycerol phosphate phosphatase (n-C16:0) | H2O + Phosphatidylglycerophosphate (dihexadecanoyl, n-C16:0) => Phosphatidylglycerol (dihexadecanoyl, n-C16:0) + phosphate | cytosol | 3.1.3.27 | ECP02989426_RS03805 or ECP02989426_RS08940 | -
Phosphatidylserine syntase (n-C16:0) | CDP-1,2-dihexadecanoylglycerol + L-serine => CMP + H+ + phosphatidylserine (dihexadecanoyl, n-C16:0) | cytosol | 2.7.8.8 | ECP02989426_RS15620 | -
Phosphatidylserine decarboxylase (n-C16:0) | H+ + phosphatidylserine (dihexadecanoyl, n-C16:0) => CO2 + phosphatidylethanolamine (dihexadecanoyl, n-C16:0) | cytosol | 4.1.1.65 | ECP02989426_RS24480 | -
1-hexadecanoyl-sn-glycerol 3-phosphate O-acyltransferase (n-C16:0) | 1-hexadecanoyl-sn-glycerol 3-phosphate + Palmitoyl-ACP (n-C16:0ACP) => acyl carrier protein + 1,2-dihexadecanoyl-sn-glycerol 3-phosphate | cytosol | 2.3.1.51 | ECP02989426_RS18405 | -
Lysophospholipase L1 (2-acylglycerophosphotidate, n-C16:0) | 1-hexadecanoyl-sn-glycerol 3-phosphate + H2O => Glycerol 3-phosphate + H+ + Hexadecanoate (n-C16:0) | cytosol | 3.1.1.5 | ECP02989426_RS22565 | -
glycerol-3-phosphate acyltransferase (C16:1) | Glycerol 3-phosphate + cis-hexadec-9-enoyl-[acyl-carrier protein] (n-C16:1) => 1-hexadec-9-enoyl-sn-glycerol 3-phosphate + acyl carrier protein | cytosol | 2.3.1.15 | ECP02989426_RS23700 or (ECP02989426_RS18615 and ECP02989426_RS07900) | -
1-hexadec-7-enoyl-sn-glycerol 3-phosphate O-acyltransferase (n-C16:1) | 1-hexadec-9-enoyl-sn-glycerol 3-phosphate + cis-hexadec-9-enoyl-[acyl-carrier protein] (n-C16:1) => acyl carrier protein + 1,2-dihexadec-9-enoyl-sn-glycerol 3-phosphate | cytosol | 2.3.1.51 | ECP02989426_RS18405 | -
CDP-diacylglycerol synthetase (n-C16:1) | CTP + H+ + 1,2-dihexadec-9-enoyl-sn-glycerol 3-phosphate => CDP-1,2-dihexadec-9-enoylglycerol + Diphosphate | cytosol | 2.7.7.41 | ECP02989426_RS09480 or ECP02989426_RS02545 | -
CDP-Diacylglycerol pyrophostatase (n-C16:1) | CDP-1,2-dihexadec-9-enoylglycerol + H2O => CMP + 2 H+ + 1,2-dihexadec-9-enoyl-sn-glycerol 3-phosphate | cytosol | 3.6.1.26 | ECP02989426_RS23045 | -
Phosphatidylglycerol synthase (n-C16:1) | CDP-1,2-dihexadec-9-enoylglycerol + Glycerol 3-phosphate => CMP + H+ + Phosphatidylglycerophosphate (dihexadec-9-enoyl, n-C16:1) | cytosol | 2.7.8.5 | ECP02989426_RS12040 or ECP02989426_RS09475 | -
phosphatidylglycerol phosphate phosphatase (n-C16:1) | H2O + Phosphatidylglycerophosphate (dihexadec-9-enoyl, n-C16:1) => Phosphatidylglycerol (dihexadec-9-enoyl, n-C16:1) + phosphate | cytosol | 3.1.3.27 | ECP02989426_RS03805 or ECP02989426_RS08940 | -
Phosphatidylserine syntase (n-C16:1) | CDP-1,2-dihexadec-9-enoylglycerol + L-serine => CMP + H+ + phosphatidylserine (dihexadec-9-enoyl, n-C16:1) | cytosol | 2.7.8.8 | ECP02989426_RS15620 | -
Phosphatidylserine decarboxylase (n-C16:1) | H+ + phosphatidylserine (dihexadec-9-enoyl, n-C16:1) => CO2 + phosphatidylethanolamine (dihexadec-9enoyl, n-C16:1) | cytosol | 4.1.1.65 | ECP02989426_RS24480 | -
Lysophospholipase L1 (2-acylglycerophosphotidate, n-C16:1) | 1-hexadec-9-enoyl-sn-glycerol 3-phosphate + H2O => Glycerol 3-phosphate + H+ + Hexadecenoate (n-C16:1) | cytosol | 3.1.1.5 | ECP02989426_RS22565 | -
glycerol-3-phosphate acyltransferase (C18:0) | Glycerol 3-phosphate + Octadecanoyl-ACP (n-C18:0ACP) => 1-octadecanoyl-sn-glycerol 3-phosphate + acyl carrier protein | cytosol | 2.3.1.15 | ECP02989426_RS23700 or (ECP02989426_RS18615 and ECP02989426_RS07900) | -
stearoyl-1-acylglycerol-3-phosphate O-acyltransferase | 1-octadecanoyl-sn-glycerol 3-phosphate + Stearoyl-CoA (n-C18:0CoA) => CoA + 1,2-dioctadecanoyl-sn-glycerol 3-phosphate | cytosol | 2.3.1.51 | ECP02989426_RS18405 | -
CDP-diacylglycerol synthetase (n-C18:0) | CTP + H+ + 1,2-dioctadecanoyl-sn-glycerol 3-phosphate => CDP-1,2-dioctadecanoylglycerol + Diphosphate | cytosol | 2.7.7.41 | ECP02989426_RS09480 or ECP02989426_RS02545 | -
CDP-Diacylglycerol pyrophostatase (n-C18:0) | CDP-1,2-dioctadecanoylglycerol + H2O => CMP + 2 H+ + 1,2-dioctadecanoyl-sn-glycerol 3-phosphate | cytosol | 3.6.1.26 | ECP02989426_RS23045 | -
Phosphatidylglycerol synthase (n-C18:0) | CDP-1,2-dioctadecanoylglycerol + Glycerol 3-phosphate => CMP + H+ + Phosphatidylglycerophosphate (dioctadecanoyl, n-C18:0) | cytosol | 2.7.8.5 | ECP02989426_RS09475 or ECP02989426_RS12040 | -
phosphatidylglycerol phosphate phosphatase (n-C18:0) | H2O + Phosphatidylglycerophosphate (dioctadecanoyl, n-C18:0) => Phosphatidylglycerol (dioctadecanoyl, n-C18:0) + phosphate | cytosol | 3.1.3.27 | ECP02989426_RS03805 or ECP02989426_RS08940 | -
Phosphatidylserine syntase (n-C18:0) | CDP-1,2-dioctadecanoylglycerol + L-serine => CMP + H+ + phosphatidylserine (dioctadecanoyl, n-C18:0) | cytosol | 2.7.8.8 | ECP02989426_RS15620 | -
Phosphatidylserine decarboxylase (n-C18:0) | H+ + phosphatidylserine (dioctadecanoyl, n-C18:0) => CO2 + phosphatidylethanolamine (dioctadecanoyl, n-C18:0) | cytosol | 4.1.1.65 | ECP02989426_RS24480 | -
1-octadecanoyl-sn-glycerol 3-phosphate O-acyltransferase (n-C18:0) | 1-octadecanoyl-sn-glycerol 3-phosphate + Octadecanoyl-ACP (n-C18:0ACP) => acyl carrier protein + 1,2-dioctadecanoyl-sn-glycerol 3-phosphate | cytosol | 2.3.1.51 | ECP02989426_RS18405 | -
Lysophospholipase L1 (2-acylglycerophosphotidate, n-C18:0) | 1-octadecanoyl-sn-glycerol 3-phosphate + H2O => Glycerol 3-phosphate + H+ + octadecanoate (n-C18:0) | cytosol | 3.1.1.5 | ECP02989426_RS22565 | -
glycerol-3-phosphate acyltransferase (C18:1) | Glycerol 3-phosphate + cis-octadec-11-enoyl-[acyl-carrier protein] (n-C18:1) => 1-octadec-11-enoyl-sn-glycerol 3-phosphate + acyl carrier protein | cytosol | 2.3.1.15 | ECP02989426_RS23700 or (ECP02989426_RS07900 and ECP02989426_RS18615) | -
1-octadec-7-enoyl-sn-glycerol 3-phosphate O-acyltransferase (n-C18:1) | 1-octadec-11-enoyl-sn-glycerol 3-phosphate + cis-octadec-11-enoyl-[acyl-carrier protein] (n-C18:1) => acyl carrier protein + 1,2-dioctadec-11-enoyl-sn-glycerol 3-phosphate | cytosol | 2.3.1.51 | ECP02989426_RS18405 | -
CDP-diacylglycerol synthetase (n-C18:1) | CTP + H+ + 1,2-dioctadec-11-enoyl-sn-glycerol 3-phosphate => CDP-1,2-dioctadec-11-enoylglycerol + Diphosphate | cytosol | 2.7.7.41 | ECP02989426_RS02545 or ECP02989426_RS09480 | -
CDP-Diacylglycerol pyrophostatase (n-C18:1) | CDP-1,2-dioctadec-11-enoylglycerol + H2O => CMP + 2 H+ + 1,2-dioctadec-11-enoyl-sn-glycerol 3-phosphate | cytosol | 3.6.1.26 | ECP02989426_RS23045 | -
Phosphatidylglycerol synthase (n-C18:1) | CDP-1,2-dioctadec-11-enoylglycerol + Glycerol 3-phosphate => CMP + H+ + Phosphatidylglycerophosphate (dioctadec-11-enoyl, n-C18:1) | cytosol | 2.7.8.5 | ECP02989426_RS12040 or ECP02989426_RS09475 | -
phosphatidylglycerol phosphate phosphatase (n-C18:1) | H2O + Phosphatidylglycerophosphate (dioctadec-11-enoyl, n-C18:1) => Phosphatidylglycerol (dioctadec-11-enoyl, n-C18:1) + phosphate | cytosol | 3.1.3.27 | ECP02989426_RS03805 or ECP02989426_RS08940 | -
Phosphatidylserine syntase (n-C18:1) | CDP-1,2-dioctadec-11-enoylglycerol + L-serine => CMP + H+ + phosphatidylserine (dioctadec-11-enoyl, n-C18:1) | cytosol | 2.7.8.8 | ECP02989426_RS15620 | -
Phosphatidylserine decarboxylase (n-C18:1) | H+ + phosphatidylserine (dioctadec-11-enoyl, n-C18:1) => CO2 + phosphatidylethanolamine (dioctadec-11-enoyl, n-C18:1) | cytosol | 4.1.1.65 | ECP02989426_RS24480 | -
Lysophospholipase L1 (2-acylglycerophosphotidate, n-C18:1) | 1-octadec-11-enoyl-sn-glycerol 3-phosphate + H2O => Glycerol 3-phosphate + H+ + octadecenoate (n-C18:1) | cytosol | 3.1.1.5 | ECP02989426_RS22565 | -
anteisopentadecanoyl-glycerol-3-phosphate O-acyltransferase | fa4coa,Anteiso-C15:0 CoA Anteisopentadecanoyl-CoA + Glycerol 3-phosphate + H+ => 1-anteisopentadecanoyl-sn-glycerol 3-phosphate (12-methyl-tetradecanoyl, anteiso-C15) + CoA | cytosol | 2.3.1.15 | ECP02989426_RS23700 or (ECP02989426_RS07900 and ECP02989426_RS18615) | -
anteisopentadecanoyl-1-acylglycerol-3-phosphate O-acyltransferase | 1-anteisopentadecanoyl-sn-glycerol 3-phosphate (12-methyl-tetradecanoyl, anteiso-C15) + fa4coa,Anteiso-C15:0 CoA Anteisopentadecanoyl-CoA => CoA + H+ + 1,2-dianteisopentadecanoyl-sn-glycerol 3-phosphate (12-methyl-tetradecanoyl, anteiso-C15) | cytosol | 2.3.1.51 | ECP02989426_RS18405 | -
anteisopentadecanoyl-phosphatidate cytidylyltransferase | CTP + H+ + 1,2-dianteisopentadecanoyl-sn-glycerol 3-phosphate (12-methyl-tetradecanoyl, anteiso-C15) => CDP-1,2-dianteisopentadecanoylglycerol (12-methyl-tetradecanoyl, anteiso-C15) + Diphosphate | cytosol | 2.7.7.41 | ECP02989426_RS02545 or ECP02989426_RS09480 | -
anteisopentadecanoyl-CDPdiacylglycerolsn-glycerol-3-phosphate 3-phosphatidyltransferase | CDP-1,2-dianteisopentadecanoylglycerol (12-methyl-tetradecanoyl, anteiso-C15) + Glycerol 3-phosphate => CMP + H+ + Phosphatidylglycerophosphate (12-methyl-tetradecanoyl, anteiso-C15) | cytosol | 2.7.8.5 | ECP02989426_RS09475 or ECP02989426_RS12040 | -
anteisopentadecanoyl-Phosphatidylglycerophosphate phosphohydrolase | H2O + Phosphatidylglycerophosphate (12-methyl-tetradecanoyl, anteiso-C15) => Phosphatidylglycerol (12-methyl-tetradecanoyl, anteiso-C15) + phosphate | cytosol | 3.1.3.27 | ECP02989426_RS03805 or ECP02989426_RS08940 | -
anteisopentadecanoyl-CDPdiacylglycerol-serine O-phosphatidyltransferase | CDP-1,2-dianteisopentadecanoylglycerol (12-methyl-tetradecanoyl, anteiso-C15) + L-serine => CMP + H+ + Phosphatidylserine (12-methyl-tetradecanoyl, anteiso-C15) | cytosol | 2.7.8.8 | ECP02989426_RS15620 | -
anteisopentadecanoyl-phosphatidylserine decarboxylase | H+ + Phosphatidylserine (12-methyl-tetradecanoyl, anteiso-C15) => CO2 + Phosphatidylethanolamine (12-methyl-tetradecanoyl, anteiso-C15) | cytosol | 4.1.1.65 | ECP02989426_RS24480 | -
anteisoheptadecanoyl-glycerol-3-phosphate O-acyltransferase | fa12coa,Anteiso-C17:0 CoA Anteisoheptadecanoyl-CoA + Glycerol 3-phosphate => 1-anteisoheptadecanoyl-sn-glycerol 3-phosphate (14-methyl-hexadecanoyl, anteiso-C17) + CoA | cytosol | 2.3.1.15 | ECP02989426_RS23700 or (ECP02989426_RS18615 and ECP02989426_RS07900) | -
anteisoheptadecanoyl-1-acylglycerol-3-phosphate O-acyltransferase | 1-anteisoheptadecanoyl-sn-glycerol 3-phosphate (14-methyl-hexadecanoyl, anteiso-C17) + fa12coa,Anteiso-C17:0 CoA Anteisoheptadecanoyl-CoA => CoA + 1,2-dianteisoheptadecanoyl-sn-glycerol 3-phosphate (14-methyl-hexadecanoyl, anteiso-C17) | cytosol | 2.3.1.51 | ECP02989426_RS18405 | -
anteisoheptadecanoyl-phosphatidate cytidylyltransferase | CTP + H+ + 1,2-dianteisoheptadecanoyl-sn-glycerol 3-phosphate (14-methyl-hexadecanoyl, anteiso-C17) => CDP-1,2-dianteisoheptadecanoylglycerol (14-methyl-hexadecanoyl, anteiso-C17) + Diphosphate | cytosol | 2.7.7.41 | ECP02989426_RS02545 or ECP02989426_RS09480 | -